A KEGG organism pathway
Organism: Bartonella tribocorum CIP 105476 (Prokaryotes > Bacteria > Alphaproteobacteria > Bartonella)
The steps and any description are KEGG's general ones. This genome's genes are matched to them by orthology.

Genes:
- icdA (BT_1381): NADP-dependent isocitrate dehydrogenase [K00031; EC 1.1.1.42]
- BT_2082: hypothetical protein [K00031; EC 1.1.1.42]
- sodC (BT_1177): superoxide dismutase [K04565; EC 1.15.1.1]
- sodB (BT_0682): Superoxide dismutase [K04564; EC 1.15.1.1]

This pathway is Peroxisome - Bartonella tribocorum CIP 105476.
KEGG pathway btr04146
Class: Cellular Processes > Transport and catabolism
